Transport reactions in Homo sapiens (part 10 of 20)
Subsystem of blankName (saracardoso/Metabolic_Models), a genome-scale metabolic model of Homo sapiens. It holds 4034 reactions and 586 genes.

1580. MAR00269
   ATP [cytosol] + elaidate [cytosol] + H2O [cytosol] → ADP [cytosol] + elaidate [extracellular] + H+ [cytosol] + Pi [cytosol]
   Genes: ABCA1
   Evidence: PMID 16858612

1581. MAR00360
   EPA [extracellular] → EPA [cytosol]
   Genes: SLC27A6 or FABP3 or SLC27A1 or CD36 or SLC27A3 or FABP2 or FABP1 or FABP7 or FABP5 or SLC27A4 or FABP6 or FABP4 or FABP12 or FABP9

1582. MAR00363
   ATP [cytosol] + EPA [cytosol] + H2O [cytosol] → ADP [cytosol] + EPA [extracellular] + H+ [cytosol] + Pi [cytosol]
   Genes: ABCA1

1583. MAR02575
   EPA [cytosol] ⇌ EPA [peroxisome]

1584. MAR02564
   EPA [cytosol] ⇌ EPA [nucleus]

1585. MAR02585, EC 1.14.99.1
   EPA + H+ + NADPH + O2 → (18R)-HEPE + H2O + NADP+  (cytosol)
   Genes: PTGS2 or PTGS1

1586. Transport (ATP-Dependent) into Extracellular Space, EC 3.6.3.44
   (18R)-HEPE [cytosol] + ATP [cytosol] + H2O [cytosol] → ADP [cytosol] + H+ [cytosol] + Pi [cytosol] + (18R)-HEPE [extracellular]
   Genes: ABCC1 or ABCC4
   Evidence: PMID 18353444, 23945567

1587. MAR02569
   EPA [cytosol] ⇌ EPA [endoplasmic reticulum]

1588. MAR00308
   henicosanoic acid [extracellular] → henicosanoic acid [cytosol]
   Genes: SLC27A6 or FABP3 or SLC27A1 or CD36 or SLC27A3 or FABP2 or FABP1 or FABP7 or FABP5 or SLC27A4 or FABP6 or FABP4 or FABP12 or FABP9

1589. MAR00311
   ATP [cytosol] + H2O [cytosol] + henicosanoic acid [cytosol] → ADP [cytosol] + H+ [cytosol] + henicosanoic acid [extracellular] + Pi [cytosol]
   Genes: ABCA1

1590. MAR00187
   lauric acid [extracellular] → lauric acid [cytosol]
   Genes: SLC27A6 or FABP3 or SLC27A1 or CD36 or SLC27A3 or FABP2 or FABP1 or FABP7 or FABP5 or SLC27A4 or FABP6 or FABP4 or FABP12 or FABP9
   Evidence: PMID 12856180, 12883891, 11023036, 1554704, 18021224, 4553030, 793184, 8725559, 8781017, 12739169 Closed in the default model.

1591. MAR00190
   ATP [cytosol] + H2O [cytosol] + lauric acid [cytosol] → ADP [cytosol] + H+ [cytosol] + lauric acid [extracellular] + Pi [cytosol]
   Genes: CA12 or CA2 or CA9 or CA14 or CA6 or CA1 or NAE1 or CA3 or ABCA1 or AP1G1 or CA4 or CA7 or CA5B or CA5A or CA8 or CA13
   Evidence: PMID 16858612

1592. MAR00330
   lignocerate [extracellular] → lignocerate [cytosol]
   Genes: SLC27A6 or FABP3 or SLC27A1 or CD36 or SLC27A3 or FABP2 or FABP1 or FABP7 or FABP5 or SLC27A4 or FABP6 or FABP4 or FABP12 or FABP9
   Evidence: PMID 12856180, 12883891, 11023036, 1554704, 18021224, 4553030, 793184, 8725559, 8781017, 12739169

1593. MAR00335
   ATP [cytosol] + H2O [cytosol] + lignocerate [cytosol] → ADP [cytosol] + H+ [cytosol] + lignocerate [extracellular] + Pi [cytosol]
   Genes: ABCA1
   Evidence: PMID 16858612

1594. MAR08946, EC 6.2.1.-
   lignocerate [extracellular] + Na+ [extracellular] → lignocerate [cytosol] + Na+ [cytosol]
   Genes: SLC27A6 or SLC27A1 or SLC27A3 or SLC27A4 Closed in the default model.

1595. Lignocerate Transport by FATP
   ATP [cytosol] + CoA [cytosol] + lignocerate [extracellular] → AMP [cytosol] + PPi [cytosol] + tetracosanoyl-CoA [cytosol]
   Genes: SLC27A1 or SLC27A2

1596. MAR03019
   tetracosanoyl-CoA [cytosol] ⇌ tetracosanoyl-CoA [peroxisome]
   Genes: ABCD1

1597. Transport of Lignocericyl Coenzyme A from Cytosol to Peroxisome.
   ATP [cytosol] + H2O [cytosol] + tetracosanoyl-CoA [cytosol] → ADP [cytosol] + H+ [cytosol] + Pi [cytosol] + tetracosanoyl-CoA [peroxisome]
   Genes: ABCD1 and ABCD2
   Evidence: PMID 17039367, 11248239, 18854420

1598. MAR00396
   linoleate [extracellular] → linoleate [cytosol]
   Genes: SLC27A6 or FABP3 or SLC27A1 or CD36 or SLC27A3 or FABP2 or FABP1 or FABP7 or FABP5 or SLC27A4 or FABP6 or FABP4 or FABP12 or FABP9
   Evidence: PMID 12883891, 12856180, 11023036, 1554704, 18021224, 4553030, 793184, 8725559, 8781017, 12739169 Closed in the default model.

1599. MAR00399
   ATP [cytosol] + H2O [cytosol] + linoleate [cytosol] → ADP [cytosol] + H+ [cytosol] + linoleate [extracellular] + Pi [cytosol]
   Genes: ABCA1
   Evidence: PMID 16858612

1600. Uptake of Linoleic Acid
   ATP [cytosol] + CoA [cytosol] + linoleate [extracellular] → AMP [cytosol] + linoleoyl-CoA [cytosol] + PPi [cytosol]
   Genes: SLC27A4
   Evidence: PMID 10518211, 20086080, 12856180, 26635907

1601. MAR03013
   ATP [cytosol] + H2O [cytosol] + linoleoyl-CoA [cytosol] → ADP [cytosol] + H+ [cytosol] + linoleoyl-CoA [peroxisome] + Pi [cytosol]
   Genes: IDH3G or PDZD4 or ABCD1 or SLC6A8 or PNCK or DUSP9 or SSR4 or SRPK3 or BCAP31 or PLXNB3 or L1CAM
   Evidence: PMID 18619829

1602. Transport Reaction, EC 2.3.1.15
   linoleoyl-CoA [cytosol] → linoleoyl-CoA [endoplasmic reticulum]
   Evidence: PMID 17466261 Closed in the default model.

1603. MAR00236
   margaric acid [extracellular] → margaric acid [cytosol]
   Genes: SLC27A6 or FABP3 or SLC27A1 or CD36 or SLC27A3 or FABP2 or FABP1 or FABP7 or FABP5 or SLC27A4 or FABP6 or FABP4 or FABP12 or FABP9

1604. MAR00239
   ATP [cytosol] + H2O [cytosol] + margaric acid [cytosol] → ADP [cytosol] + H+ [cytosol] + margaric acid [extracellular] + Pi [cytosol]
   Genes: ABCA1

1605. MAR00304
   mead acid [extracellular] → mead acid [cytosol]
   Genes: SLC27A6 or FABP3 or SLC27A1 or CD36 or SLC27A3 or FABP2 or FABP1 or FABP7 or FABP5 or SLC27A4 or FABP6 or FABP4 or FABP12 or FABP9

1606. MAR00307
   ATP [cytosol] + H2O [cytosol] + mead acid [cytosol] → ADP [cytosol] + H+ [cytosol] + mead acid [extracellular] + Pi [cytosol]
   Genes: ABCA1

1607. MAR00195
   myristic acid [extracellular] → myristic acid [cytosol]
   Genes: SLC27A6 or FABP3 or SLC27A1 or CD36 or SLC27A3 or FABP2 or FABP1 or FABP7 or FABP5 or SLC27A4 or FABP6 or FABP4 or FABP12 or FABP9
   Evidence: PMID 12856180, 12883891, 11023036, 1554704, 18021224, 4553030, 793184, 8725559, 8781017, 12739169

1608. MAR00198
   ATP [cytosol] + H2O [cytosol] + myristic acid [cytosol] → ADP [cytosol] + H+ [cytosol] + myristic acid [extracellular] + Pi [cytosol]
   Genes: ABCA1
   Evidence: PMID 16858612

1609. Uptake of Hexadecanoate
   ATP [cytosol] + CoA [cytosol] + myristic acid [extracellular] → AMP [cytosol] + myristoyl-CoA [cytosol] + PPi [cytosol]
   Evidence: PMID 10518211, 20086080, 12856180, 26635907

1610. MAR00017
   SMCFA-blood-pool → 0.125 butyrate + 0.125 decanoic acid + 0.125 heptylic acid + 0.125 hexanoic acid + 0.125 nonanoic acid + 0.125 octanoic acid + 0.125 undecylic acid + 0.125 valeric acid  (extracellular) Closed in the default model.

1611. MAR00179
   decanoic acid [extracellular] → decanoic acid [cytosol]
   Genes: SLC27A6 or FABP3 or SLC27A1 or CD36 or SLC27A3 or FABP2 or FABP1 or FABP7 or FABP5 or SLC27A4 or FABP6 or FABP4 or FABP12 or FABP9
   Evidence: PMID 12856180, 12883891, 11023036, 1554704, 18021224, 4553030, 793184, 8725559, 8781017, 12739169 Closed in the default model.

1612. ATP-Binding Cassette (ABC) Tcdb:3.A.1.211.1, EC 1.3.1.27
   ATP [cytosol] + decanoic acid [cytosol] + H2O [cytosol] → ADP [cytosol] + decanoic acid [extracellular] + H+ [cytosol] + Pi [cytosol]
   Genes: ABCA1
   Evidence: PMID 16858612

1613. MAR00170
   heptylic acid [extracellular] → heptylic acid [cytosol]
   Genes: SLC27A6 or FABP3 or SLC27A1 or CD36 or SLC27A3 or FABP2 or FABP1 or FABP7 or FABP5 or SLC27A4 or FABP6 or FABP4 or FABP12 or FABP9 Closed in the default model.

1614. MAR00167
   hexanoic acid [extracellular] ⇌ hexanoic acid [cytosol]
   Genes: SLC27A6 or FABP3 or SLC27A1 or CD36 or SLC27A3 or FABP2 or FABP1 or FABP7 or FABP5 or SLC27A4 or FABP6 or FABP4 or FABP12 or FABP9

1615. MAR00176
   nonanoic acid [extracellular] ⇌ nonanoic acid [cytosol]
   Genes: SLC27A6 or FABP3 or SLC27A1 or CD36 or SLC27A3 or FABP2 or FABP1 or FABP7 or FABP5 or SLC27A4 or FABP6 or FABP4 or FABP12 or FABP9

1616. MAR00173
   octanoic acid [extracellular] ⇌ octanoic acid [cytosol]
   Genes: SLC27A6 or FABP3 or SLC27A1 or CD36 or SLC27A3 or FABP2 or FABP1 or FABP7 or FABP5 or SLC27A4 or FABP6 or FABP4 or FABP12 or FABP9

1617. MAR00183
   undecylic acid [extracellular] → undecylic acid [cytosol]
   Genes: SLC27A6 or FABP3 or SLC27A1 or CD36 or SLC27A3 or FABP2 or FABP1 or FABP7 or FABP5 or SLC27A4 or FABP6 or FABP4 or FABP12 or FABP9 Closed in the default model.

1618. MAR00164
   valeric acid [extracellular] ⇌ valeric acid [cytosol]
   Genes: SLC27A6 or FABP3 or SLC27A1 or CD36 or SLC27A3 or FABP2 or FABP1 or FABP7 or FABP5 or SLC27A4 or FABP6 or FABP4 or FABP12 or FABP9

1619. MAR00440
   phytanic acid [extracellular] → phytanic acid [cytosol]

1620. MAR03478
   phytanic acid [cytosol] → phytanic acid [peroxisome]

1621. MAR00470
   ATP [cytosol] + bile-PC pool [cytosol] + H2O [cytosol] → ADP [cytosol] + bile-PC pool [extracellular] + H+ [cytosol] + Pi [cytosol]
   Genes: ABCB4
   Evidence: PMID 12663868, 16622704, 17404808

1622. MAR00770
   glucosylceramide pool [cytosol] ⇌ glucosylceramide pool [extracellular]
   Genes: GLTP

1623. Endocytosis of Glucosylceramide
   ATP [Golgi apparatus] + glucosylceramide pool [extracellular] + H2O [Golgi apparatus] → ADP [Golgi apparatus] + glucosylceramide pool [Golgi apparatus] + H+ [Golgi apparatus] + Pi [Golgi apparatus] Closed in the default model.

1624. MAR08146
   glucosylceramide pool [cytosol] ⇌ glucosylceramide pool [Golgi apparatus]
   Genes: CERT1

1625. Vesicle Transport of Glucosylceramide from Golgi to Extracellular
   glucosylceramide pool [Golgi apparatus] → glucosylceramide pool [extracellular]

1626. Endocytosis of Glucosylceramide
   ATP [lysosome] + glucosylceramide pool [extracellular] + H2O [lysosome] → ADP [lysosome] + glucosylceramide pool [lysosome] + H+ [lysosome] + Pi [lysosome] Closed in the default model.

1627. MAR00769
   glucosylceramide pool [cytosol] ⇌ glucosylceramide pool [lysosome]

1628. MAR00782
   sphingosine-1-phosphate [cytosol] → sphingosine-1-phosphate [extracellular] Closed in the default model.

1629. MAR03858
   D-lactate [extracellular] + H+ [extracellular] → D-lactate [cytosol] + H+ [cytosol]
   Genes: SLC16A8 or SLC16A6 or SLC16A7 or SLC16A3 or SLC16A1 or SLC16A4 or SLC16A5

1630. MAR08513
   D-lactate [cytosol] + H+ [cytosol] ⇌ D-lactate [mitochondria] + H+ [mitochondria]
   Genes: SLC16A1

1631. MAR03959
   O2- [cytosol] → O2- [extracellular] Closed in the default model.

1632. MAR03964
   ATP + H2O → ADP + H+ + Pi  (cytosol) Closed in the default model.

1633. MAR04062
   pyridoxal [cytosol] ⇌ pyridoxal [extracellular]
   Evidence: PMID 14977409, 4469603

1634. MAR04063
   pyridoxal-phosphate [cytosol] ⇌ pyridoxal-phosphate [extracellular]
   Evidence: PMID 14977409

1635. MAR04249
   xanthurenate [cytosol] ⇌ xanthurenate [extracellular]
   Evidence: PMID 18124509, 6027578

1636. MAR04432
   methylimidazoleacetic acid [cytosol] ⇌ methylimidazoleacetic acid [extracellular]

1637. MAR04847
   adenine [cytosol] → adenine [extracellular]
   Genes: SLC29A2
   Evidence: PMID 12838422, 168203, 3728675, 8438778, 12006583, 14747464, 16595656, 17187757, 17279066, 6778226, 7479738, 7419607, 1260500 Closed in the default model.

1638. MAR04848
   hypoxanthine [cytosol] ⇌ hypoxanthine [extracellular]
   Genes: SLC29A2
   Evidence: PMID 12838422, 168203, 3728675, 8438778, 12006583, 14747464, 16595656, 17187757, 17279066, 6778226, 7479738, 7419607, 1260500

1639. MAR04873
   NH3 [cytosol] → NH3 [extracellular]
   Genes: RHAG
   Evidence: PMID 3888072 Closed in the default model.

1640. MAR04882
   uracil [cytosol] ⇌ uracil [extracellular]
   Genes: SLC29A2
   Evidence: PMID 12838422, 168203, 3728675, 8438778, 12006583, 14747464, 16595656, 17187757, 17279066, 6778226, 7479738, 7419607, 1260500

1641. MAR04885
   H2O [cytosol] → H2O [extracellular]
   Genes: AQP6 or SLC5A1 or AQP8 or AQP10 or AQP5 or AQP7 or AQP3 or AQP2 or AQP4 or AQP1 or AQP7B
   Evidence: PMID 3888072, 4684694 Closed in the default model.

1642. MAR04896
   O2 [cytosol] → O2 [extracellular] Closed in the default model.

1643. MAR04910
   3 Na+ [extracellular] + Pi [extracellular] → 3 Na+ [cytosol] + Pi [cytosol]
   Genes: SLC17A2 or SLC17A3 or SLC17A1 or SLC34A1 or SLC17A4 or SLC34A2
   Evidence: PMID 12750889, 12759754, 12806205, 12811560 Closed in the default model.

1644. MAR04911
   3 Na+ [extracellular] + 2 Pi [extracellular] → 3 Na+ [cytosol] + 2 Pi [cytosol]
   Genes: SLC20A1 or SLC20A2

1645. MAR04912
   2 Na+ [extracellular] + Pi [extracellular] → 2 Na+ [cytosol] + Pi [cytosol]
   Genes: SLC20A1 or SLC20A2 or SLC34A3

1646. MAR04919
   CO2 [cytosol] ⇌ CO2 [extracellular]
   Evidence: PMID 3888072, 911815

1647. MAR04938
   3 Na+ [extracellular] + succinate [extracellular] → 3 Na+ [cytosol] + succinate [cytosol]
   Genes: SLC13A3
   Evidence: PMID 12739168, 12915942 Closed in the default model.

1648. MAR04939
   2 Na+ [extracellular] + succinate [extracellular] → 2 Na+ [cytosol] + succinate [cytosol]
   Genes: SLC13A2

1649. MAR04947
   UTP [cytosol] → UTP [extracellular]
   Evidence: PMID 179827, 9305892 Closed in the default model.

1650. MAR04948
   acetaldehyde [cytosol] ⇌ acetaldehyde [extracellular]

1651. MAR04949
   urea [cytosol] → urea [extracellular]
   Genes: AQP9 or SLC14A2 or SLC14A1
   Evidence: PMID 10505683, 10747366, 11546670, 12571750, 12856182, 8514890, 9124577 Closed in the default model.

1652. MAR08861
   H2O [cytosol] + urea [cytosol] ⇌ H2O [extracellular] + urea [extracellular]
   Genes: SLC14A2 or SLC14A1

1653. MAR04969
   nicotinamide [cytosol] ⇌ nicotinamide [extracellular]
   Evidence: PMID 17928533

1654. MAR04980
   thymine [cytosol] ⇌ thymine [extracellular]
   Genes: SLC29A2
   Evidence: PMID 12838422, 168203, 3728675, 8438778, 12006583, 14747464, 16595656, 17187757, 17279066, 6778226, 7479738, 7419607, 1260500

1655. MAR04985
   guanine [cytosol] → guanine [extracellular]
   Genes: SLC29A2
   Evidence: PMID 12838422, 168203, 3728675, 8438778, 12006583, 14747464, 16595656, 17187757, 17279066, 6778226, 7479738, 7419607, 1260500 Closed in the default model.

1656. MAR04990
   H2S [cytosol] ⇌ H2S [extracellular]

1657. MAR04993
   pyridoxine [cytosol] ⇌ pyridoxine [extracellular]
   Evidence: PMID 14977409

1658. MAR04994
   spermidine [cytosol] ⇌ spermidine [extracellular]
   Genes: SLC22A1
   Evidence: PMID 1526979

1659. MAR04996
   glucosamine [extracellular] → glucosamine [cytosol]
   Genes: SLC2A1 or SLC2A2 or SLC2A4
   Evidence: PMID 12750891

1660. MAR05000
   ethanol [cytosol] ⇌ ethanol [extracellular]

1661. MAR05002
   ribitol [cytosol] ⇌ ribitol [extracellular]
   Evidence: PMID 15234337

1662. MAR05005
   bilirubin [extracellular] + Na+ [extracellular] → bilirubin [cytosol] + Na+ [cytosol]
   Genes: CP
   Evidence: PMID 11023036, 1554704, 18021224, 4553030, 8725559 Closed in the default model.

1663. MAR05009
   NO [cytosol] ⇌ NO [extracellular]

1664. MAR05010
   pyridoxamine [cytosol] ⇌ pyridoxamine [extracellular]
   Evidence: PMID 14977409

1665. MAR05011
   methylglyoxal [cytosol] ⇌ methylglyoxal [extracellular]

1666. MAR05020
   D-3-amino-isobutanoate [cytosol] → D-3-amino-isobutanoate [extracellular]

1667. MAR05023
   NH4+ [cytosol] → NH4+ [extracellular]
   Genes: RHAG Closed in the default model.

1668. MAR05198
   albumin [cytosol] → albumin [extracellular]
   Evidence: PMID 15843442, 2396980, 3578517, 9160046 Closed in the default model.

1669. MAR05197
   albumin [extracellular] → albumin [lysosome]
   Evidence: PMID 15843442, 2396980, 3578517, 9160046 Closed in the default model.

1670. MAR05200
   antichymotrypsin [cytosol] → antichymotrypsin [extracellular] Closed in the default model.

1671. MAR05199
   antichymotrypsin [extracellular] → antichymotrypsin [lysosome] Closed in the default model.

1672. MAR05202
   antitrypsin [cytosol] ⇌ antitrypsin [extracellular]
   Evidence: PMID 12023832, 15843442, 2396980, 3578517, 7544533, 9160046

1673. MAR05201
   antitrypsin [extracellular] → antitrypsin [lysosome]
   Evidence: PMID 12023832, 15843442, 2396980, 3578517, 7544533, 9160046 Closed in the default model.

1674. MAR05206
   apoA1 [cytosol] ⇌ apoA1 [extracellular]
   Evidence: PMID 15976321, 16680030

1675. MAR05204
   apoA1 [extracellular] → apoA1 [lysosome]
   Evidence: PMID 12006608 Closed in the default model.

1676. MAR05213
   fibrinogen [cytosol] → fibrinogen [extracellular]
   Evidence: PMID 10766195, 11460506, 18676163, 2695254 Closed in the default model.

1677. MAR05212
   fibrinogen [extracellular] → fibrinogen [lysosome]
   Evidence: PMID 10766195, 11460506, 18676163, 2695254 Closed in the default model.

1678. MAR05215
   haptoglobin [cytosol] → haptoglobin [extracellular] Closed in the default model.

1679. MAR05214
   haptoglobin [extracellular] → haptoglobin [lysosome] Closed in the default model.

1680. MAR05216
   plasminogen [cytosol] → plasminogen [extracellular] Closed in the default model.

1681. MAR05217
   plasminogen [extracellular] → plasminogen [lysosome] Closed in the default model.

1682. MAR05219
   prothrombin [cytosol] → prothrombin [extracellular] Closed in the default model.

1683. MAR05218
   prothrombin [extracellular] → prothrombin [lysosome] Closed in the default model.

1684. MAR05221
   MAM00186c [cytosol] ⇌ MAM00186s [extracellular]

1685. MAR05220
   MAM00186s [extracellular] → MAM00186l [lysosome] Closed in the default model.

1686. MAR05231
   LPL [cytosol] → LPL [extracellular] Closed in the default model.

1687. MAR05232
   HDL remnant [extracellular] → HDL remnant [lysosome] Closed in the default model.

1688. MAR05236
   HDL [endoplasmic reticulum] → HDL [extracellular] Closed in the default model.

1689. MAR05237
   LDL remnant [extracellular] → LDL remnant [lysosome]

1690. MAR05240
   LDL [endoplasmic reticulum] → LDL [extracellular] Closed in the default model.

1691. MAR05246
   chylomicron remnant [extracellular] → chylomicron remnant [lysosome]
   Genes: LDLR

1692. MAR05295, EC 3.6.3.9
   ATP [cytosol] + H2O [cytosol] + K+ [extracellular] + Na+ [cytosol] → ADP [cytosol] + H+ [cytosol] + K+ [cytosol] + Na+ [extracellular] + Pi [cytosol]
   Genes: (ATP1B4 and FXYD2 and ATP1A1) or (ATP1A2 and ATP1B2 and FXYD2) or (ATP1A2 and ATP1B3 and FXYD2) or (ATP1B4 and ATP1A3 and FXYD2) or (ATP1A3 and FXYD2 and ATP1B1) or (ATP1A3 and ATP1B2 and FXYD2) or (ATP1B3 and ATP1A3 and FXYD2) or (ATP1B4 and ATP1A4 and FXYD2) or (ATP1A4 and FXYD2 and ATP1B1) or (ATP1B2 and ATP1A4 and FXYD2) or (ATP1B3 and ATP1A4 and FXYD2) or (FXYD2 and ATP1B1 and ATP1A1) or (ATP1B2 and FXYD2 and ATP1A1) or (ATP1B3 and FXYD2 and ATP1A1) or (ATP1A2 and ATP1B4 and FXYD2) or (ATP1A2 and FXYD2 and ATP1B1)
   Evidence: PMID 2835623, 6258180

1693. MAR05296
   methanol [cytosol] ⇌ methanol [extracellular]

1694. MAR05303
   ATP [cytosol] ⇌ ATP [extracellular]
   Evidence: PMID 10913128, 11147574, 11557556, 12269403, 14613890, 15210701, 15958381, 17124168, 179827, 18697206, 3031070, 3244197, 9305892

1695. MAR05413
   H+ [extracellular] + Pi [extracellular] → H+ [cytosol] + Pi [cytosol]
   Genes: SLC20A1 or SLC20A2

1696. MAR05429
   ATP [cytosol] + H2O [cytosol] + 2 K+ [extracellular] + 3 Na+ [cytosol] → ADP [cytosol] + H+ [cytosol] + 2 K+ [cytosol] + 3 Na+ [extracellular] + Pi [cytosol]
   Genes: (ATP1B4 and FXYD2 and ATP1A1) or (ATP1A2 and ATP1B2 and FXYD2) or (ATP1A2 and ATP1B3 and FXYD2) or (ATP1B4 and ATP1A3 and FXYD2) or (ATP1A3 and FXYD2 and ATP1B1) or (ATP1A3 and ATP1B2 and FXYD2) or (ATP1B3 and ATP1A3 and FXYD2) or (ATP1B4 and ATP1A4 and FXYD2) or (ATP1A4 and FXYD2 and ATP1B1) or (ATP1B2 and ATP1A4 and FXYD2) or (ATP1B3 and ATP1A4 and FXYD2) or (FXYD2 and ATP1B1 and ATP1A1) or (ATP1B2 and FXYD2 and ATP1A1) or (ATP1B3 and FXYD2 and ATP1A1) or (ATP1A2 and ATP1B4 and FXYD2) or (ATP1A2 and FXYD2 and ATP1B1)

1697. MAR05430
   H+ [cytosol] + Na+ [extracellular] → H+ [extracellular] + Na+ [cytosol]
   Genes: SLC9A3 or SLC9A1 or SLC9A2 or SLC9A5 or SLC9A4 or SLC9A9 Closed in the default model.

1698. MAR05433
   K+ [cytosol] → K+ [extracellular]
   Genes: (ABCC8 and KCNJ8) or (ABCC9 and KCNJ8) or (ABCC8 and KCNJ11) or (ABCC9 and KCNJ11) Closed in the default model.

1699. MAR05435
   2 Na+ [extracellular] + taurolithocholate [extracellular] → 2 Na+ [cytosol] + taurolithocholate [cytosol]
   Genes: SLC10A1 or SLC10A2
   Evidence: PMID 11076396, 11819755, 17404808, 6384004 Closed in the default model.

1700. MAR05436
   glycolithocholate [extracellular] + 2 Na+ [extracellular] → glycolithocholate [cytosol] + 2 Na+ [cytosol]
   Genes: SLC10A1 or SLC10A2
   Evidence: PMID 11076396, 11819755, 17404808, 6384004

1701. MAR05437
   2 Na+ [extracellular] + tauroursodeoxycholate [extracellular] → 2 Na+ [cytosol] + tauroursodeoxycholate [cytosol]
   Genes: SLC10A1 or SLC10A2
   Evidence: PMID 11076396, 11819755, 17404808, 6384004

1702. MAR05438
   glycoursodeoxycholate [extracellular] + 2 Na+ [extracellular] → glycoursodeoxycholate [cytosol] + 2 Na+ [cytosol]
   Genes: SLC10A1 or SLC10A2
   Evidence: PMID 11076396, 11819755, 17404808, 6384004

1703. MAR05440
   bilirubin [extracellular] → bilirubin [cytosol]
   Evidence: PMID 12883891, 12856180, 11023036, 1554704, 18021224, 4553030, 793184, 8725559, 8781017, 12739169 Closed in the default model.

1704. MAR05993
   citrate [extracellular] + H+ [extracellular] → citrate [cytosol] + H+ [cytosol] Closed in the default model.

1705. MAR05994
   citrate [extracellular] + Na+ [extracellular] → citrate [cytosol] + Na+ [cytosol]
   Genes: SLC13A2 or SLC13A5 Closed in the default model.

1706. MAR05995
   citrate [extracellular] + 2 Na+ [extracellular] → citrate [cytosol] + 2 Na+ [cytosol]
   Genes: SLC13A2 Closed in the default model.

1707. MAR05996
   citrate [extracellular] + 3 Na+ [extracellular] → citrate [cytosol] + 3 Na+ [cytosol]
   Genes: SLC7A6 or SLC13A3
   Evidence: PMID 12739168, 12915942

1708. MAR05997
   citrate [extracellular] + 4 Na+ [extracellular] → citrate [cytosol] + 4 Na+ [cytosol]
   Genes: SLC13A5
   Evidence: PMID 12915942 Closed in the default model.

1709. MAR06057
   Na+ [extracellular] + Pi [extracellular] → Na+ [cytosol] + Pi [cytosol]
   Genes: SLC17A1
   Evidence: PMID 12811560 Closed in the default model.

1710. MAR06247
   prostaglandin F2alpha [extracellular] → prostaglandin F2alpha [cytosol]
   Genes: SLC22A2 or SLC22A3 or SLCO2A1 or SLC22A1
   Evidence: PMID 12883891, 12856180, 11023036, 1554704, 18021224, 4553030, 793184, 8725559, 8781017, 12739169

1711. MAR06252
   20-hydroxy-arachidonate [cytosol] → 20-hydroxy-arachidonate [extracellular]
   Evidence: PMID 12883891, 12856180, 11023036, 1554704, 18021224, 4553030, 793184, 8725559, 8781017, 12739169 Closed in the default model.

1712. MAR06266
   prostaglandin D2 [extracellular] → prostaglandin D2 [cytosol]
   Genes: SLCO2A1
   Evidence: PMID 12883891, 12856180, 11023036, 1554704, 18021224, 4553030, 793184, 8725559, 8781017, 12739169 Closed in the default model.

1713. MAR06406
   ATP [cytosol] + H2O [cytosol] + lipoic acid [extracellular] + 2 Na+ [extracellular] → ADP [cytosol] + H+ [cytosol] + lipoic acid [cytosol] + 2 Na+ [cytosol] + Pi [cytosol]
   Genes: SLC5A6
   Evidence: PMID 16415531

1714. MAR06424
   alpha-tocotrienol [cytosol] ⇌ alpha-tocotrienol [extracellular]

1715. MAR06439
   gamma-tocotrienol [extracellular] → gamma-tocotrienol [cytosol] Closed in the default model.

1716. MAR06440
   gamma-tocotrienol [cytosol] → gamma-tocotrienol [endoplasmic reticulum] Closed in the default model.

1717. MAR06462
   gamma-tocopherol [cytosol] ⇌ gamma-tocopherol [extracellular]

1718. MAR06474
   alpha-tocopherol [cytosol] ⇌ alpha-tocopherol [extracellular]
   Genes: NPC1L1 and SCARB1

1719. MAR06512
   FAD [cytosol] ⇌ FAD [extracellular]
   Genes: MTREX or PHPT1 or MTMR1 or PLPP1 or TRNT1 or MTMR2 or SGPP1 or MTMR6 or PLPP2 or PLPP3 or SGPP2
   Evidence: PMID 14977409, 17466261

1720. MAR06516
   hydrogen-cyanide [cytosol] ⇌ hydrogen-cyanide [extracellular]

1721. MAR06628
   retinol [extracellular] → retinol [cytosol]
   Genes: (RBP1 and STRA6 and RBP4) or (RBP2 and STRA6 and RBP4)

1722. MAR06629
   retinol [cytosol] ⇌ retinol [endoplasmic reticulum]

1723. MAR07109
   benzo[a]pyrene [extracellular] → benzo[a]pyrene [cytosol]

1724. MAR07111
   naphthalene [extracellular] → naphthalene [cytosol]

1725. MAR07113
   aflatoxin B1 [extracellular] → aflatoxin B1 [cytosol]

1726. MAR07115
   trichloroethene [extracellular] → trichloroethene [cytosol]

1727. MAR07117
   bromobenzene [extracellular] → bromobenzene [cytosol]

1728. MAR07119
   7,12-dimethylbenz[a]anthracene [extracellular] → 7,12-dimethylbenz[a]anthracene [cytosol]

1729. MAR07121
   4-(n-nitrosomethylamino)-1-(3-pyridyl)-1-butanone [extracellular] → 4-(n-nitrosomethylamino)-1-(3-pyridyl)-1-butanone [cytosol]

1730. MAR07123
   1-nitronaphthalene [extracellular] → 1-nitronaphthalene [cytosol]

1731. MAR07125
   1,1-dichloroethylene [extracellular] → 1,1-dichloroethylene [cytosol]

1732. MAR07127
   1,2-dibromoethane [extracellular] → 1,2-dibromoethane [cytosol]

1733. MAR07223
   heparan sulfate proteoglycan [Golgi apparatus] → heparan sulfate proteoglycan [extracellular]

1734. MAR07224
   heparan sulfate proteoglycan [extracellular] → heparan sulfate proteoglycan [lysosome]

1735. MAR07253
   xylitol [cytosol] ⇌ xylitol [extracellular]

1736. MAR07372
   keratan sulfate I [Golgi apparatus] → keratan sulfate I [extracellular]

1737. MAR07374
   keratan sulfate I [extracellular] → keratan sulfate I [lysosome]

1738. MAR07453
   keratan sulfate II (core 2-linked) [Golgi apparatus] → keratan sulfate II (core 2-linked) [extracellular]

1739. MAR07454
   keratan sulfate II (core 2-linked) [extracellular] → keratan sulfate II (core 2-linked) [lysosome]

1740. MAR07482
   keratan sulfate II (core 4-linked) [Golgi apparatus] → keratan sulfate II (core 4-linked) [extracellular]

1741. MAR07483
   keratan sulfate II (core 4-linked) [extracellular] → keratan sulfate II (core 4-linked) [lysosome]

1742. MAR07499
   chondroitin sulfate A (GalNAc4S-GlcA) proteoglycan [Golgi apparatus] → chondroitin sulfate A (GalNAc4S-GlcA) proteoglycan [extracellular]
   Genes: SLC29A2 Closed in the default model.

1743. MAR07500
   chondroitin sulfate A (GalNAc4S-GlcA) proteoglycan [extracellular] → chondroitin sulfate A (GalNAc4S-GlcA) proteoglycan [lysosome]

1744. MAR07511
   chondroitin sulfate B - dermatan sulfate (IdoA2S-GalNAc4S) proteoglycan [Golgi apparatus] → chondroitin sulfate B - dermatan sulfate (IdoA2S-GalNAc4S) proteoglycan [extracellular] Closed in the default model.

1745. MAR07512
   chondroitin sulfate B - dermatan sulfate (IdoA2S-GalNAc4S) proteoglycan [extracellular] → chondroitin sulfate B - dermatan sulfate (IdoA2S-GalNAc4S) proteoglycan [lysosome]

1746. MAR07523
   chondroitin sulfate C (GalNAc6S-GlcA) proteoglycan [Golgi apparatus] → chondroitin sulfate C (GalNAc6S-GlcA) proteoglycan [extracellular] Closed in the default model.

1747. MAR07524
   chondroitin sulfate C (GalNAc6S-GlcA) proteoglycan [extracellular] → chondroitin sulfate C (GalNAc6S-GlcA) proteoglycan [lysosome]

1748. MAR07539
   chondroitin sulfate D (GlcNAc6S-GlcA2S) proteoglycan [Golgi apparatus] → chondroitin sulfate D (GlcNAc6S-GlcA2S) proteoglycan [extracellular] Closed in the default model.

1749. MAR07540
   chondroitin sulfate D (GlcNAc6S-GlcA2S) proteoglycan [extracellular] → chondroitin sulfate D (GlcNAc6S-GlcA2S) proteoglycan [lysosome]

1750. MAR07555
   chondroitin sulfate E (GalNAc4,6diS-GlcA) proteoglycan [Golgi apparatus] → chondroitin sulfate E (GalNAc4,6diS-GlcA) proteoglycan [extracellular]

1751. MAR07556
   chondroitin sulfate E (GalNAc4,6diS-GlcA) proteoglycan [extracellular] → chondroitin sulfate E (GalNAc4,6diS-GlcA) proteoglycan [lysosome]

1752. MAR07579
   PA6 [Golgi apparatus] → PA6 [extracellular] Closed in the default model.

1753. MAR07581
   PA6 [extracellular] → PA6 [lysosome]

1754. MAR07583
   n2m2nmasn [Golgi apparatus] ⇌ n2m2nmasn [extracellular]

1755. MAR07584
   n2m2nmasn [extracellular] → n2m2nmasn [lysosome]

1756. MAR07608
   2-acetyl-1-alkyl-sn-glycero-3-phosphocholine [cytosol] ⇌ 2-acetyl-1-alkyl-sn-glycero-3-phosphocholine [extracellular]

1757. MAR07609
   1-organyl-2-lyso-sn-glycero-3-phosphocholine [cytosol] → 1-organyl-2-lyso-sn-glycero-3-phosphocholine [extracellular] Closed in the default model.

1758. MAR07634
   3 5-hydroxy-L-tryptophan [cytosol] + 2 ATP [cytosol] + 2 H2O [cytosol] → 3 5-hydroxy-L-tryptophan [extracellular] + 2 ADP [cytosol] + 2 H+ [cytosol] + 2 Pi [cytosol]
   Genes: SLC18A1 or SLC18A2

1759. MAR07635
   3 adrenaline [cytosol] + 2 ATP [cytosol] + 2 H2O [cytosol] → 2 ADP [cytosol] + 3 adrenaline [extracellular] + 2 H+ [cytosol] + 2 Pi [cytosol]
   Genes: SLC18A1 or SLC18A2

1760. MAR07679
   1-methylnicotinamide [cytosol] + ATP [cytosol] + H2O [cytosol] → 1-methylnicotinamide [extracellular] + ADP [cytosol] + H+ [cytosol] + Pi [cytosol] Closed in the default model.

1761. MAR09618
   1-methylnicotinamide [cytosol] ⇌ 1-methylnicotinamide [extracellular]
   Genes: SLC22A2 or SLC22A1

1762. MAR07680
   cys-gly [extracellular] + 2 H+ [extracellular] → cys-gly [cytosol] + 2 H+ [cytosol]
   Genes: SLC15A1 or SLC15A2 Closed in the default model.

1763. MAR07690
   PNP [cytosol] → PNP [extracellular] Closed in the default model.

1764. MAR07691
   ATP [cytosol] + cAMP [cytosol] + H2O [cytosol] → ADP [cytosol] + cAMP [extracellular] + H+ [cytosol] + Pi [cytosol]
   Genes: ABCC5 or ABCC11 or ABCC4

1765. MAR07692
   ATP [cytosol] + cGMP [cytosol] + H2O [cytosol] → ADP [cytosol] + cGMP [extracellular] + H+ [cytosol] + Pi [cytosol]
   Genes: ABCC5 or ABCC11 or ABCC4

1766. MAR07735
   heme [cytosol] ⇌ heme [extracellular]
   Genes: SLC46A1
   Evidence: PMID 17129779

1767. MAR07774
   NAD+ [cytosol] → NAD+ [extracellular] Closed in the default model.

1768. MAR07781
   ADP [cytosol] → ADP [extracellular] Closed in the default model.

1769. MAR07787
   CTP [cytosol] → CTP [extracellular] Closed in the default model.

1770. MAR07798
   CO [cytosol] ⇌ CO [extracellular]

1771. MAR07896
   ethanolamine [cytosol] ⇌ ethanolamine [extracellular]

1772. MAR07898
   ITP [cytosol] ⇌ ITP [extracellular]

1773. MAR07900
   dITP [cytosol] ⇌ dITP [extracellular]

1774. MAR07903
   malonate [cytosol] → malonate [extracellular] Closed in the default model.

1775. MAR07904
   Na+ [extracellular] + selenate [extracellular] → Na+ [cytosol] + selenate [cytosol]
   Genes: SLC13A1

1776. MAR07905
   ADP-ribose [cytosol] → ADP-ribose [extracellular]
   Genes: CD38 Closed in the default model.

1777. MAR07906
   dihydroneopterin [cytosol] → dihydroneopterin [extracellular] Closed in the default model.

1778. MAR07961
   6beta-hydroxytestosterone [cytosol] → 6beta-hydroxytestosterone [extracellular] Closed in the default model.

1779. MAR07964
   ATP [cytosol] + estrone-glucuronide [cytosol] + H2O [cytosol] → ADP [cytosol] + estrone-glucuronide [extracellular] + H+ [cytosol] + Pi [cytosol]
   Genes: ABCC3 Closed in the default model.

1780. MAR07967
   androsterone-glucuronide [cytosol] + ATP [cytosol] + H2O [cytosol] → ADP [cytosol] + androsterone-glucuronide [extracellular] + H+ [cytosol] + Pi [cytosol]
   Genes: ABCC1

1781. MAR07975
   5alpha-dihydrotestosterone-sulfate [cytosol] ⇌ 5alpha-dihydrotestosterone-sulfate [extracellular]

1782. MAR07979
   testosterone sulfate [cytosol] ⇌ testosterone sulfate [extracellular]

1783. MAR07982
   ATP [cytosol] + etiocholan-3alpha-ol-17-one 3-glucuronide [cytosol] + H2O [cytosol] → ADP [cytosol] + etiocholan-3alpha-ol-17-one 3-glucuronide [extracellular] + H+ [cytosol] + Pi [cytosol]
   Genes: ABCC1

1784. MAR07986
   16-glucuronide-estriol [cytosol] + ATP [cytosol] + H2O [cytosol] → 16-glucuronide-estriol [extracellular] + ADP [cytosol] + H+ [cytosol] + Pi [cytosol]
   Genes: ABCC1

1785. MAR07990
   5alpha-dihydrotestosterone-glucuronide [cytosol] + ATP [cytosol] + H2O [cytosol] → 5alpha-dihydrotestosterone-glucuronide [extracellular] + ADP [cytosol] + H+ [cytosol] + Pi [cytosol]
   Genes: ABCC1

1786. MAR07994
   vitamin D2 [cytosol] ⇌ vitamin D2 [extracellular]

1787. MAR07997
   25-hydroxyvitamin D2 [cytosol] ⇌ 25-hydroxyvitamin D2 [extracellular]

1788. MAR08010
   calcidiol [cytosol] ⇌ calcidiol [extracellular]

1789. MAR08023
   [protein]-L-lysine [cytosol] → [protein]-L-lysine [extracellular] Closed in the default model.

1790. Peptide (Lysine) Nuclear Transport via Diffusion, EC 3.1.4.17
   [protein]-L-lysine [extracellular] ⇌ [protein]-L-lysine [nucleus]

1791. MAR08031
   debrisoquin [cytosol] ⇌ debrisoquin [extracellular]
   Genes: SLC22A2

1792. MAR08033
   4-hydroxy-debrisoquine [cytosol] ⇌ 4-hydroxy-debrisoquine [extracellular]

1793. MAR08035
   4-nitrocatechol [cytosol] → 4-nitrocatechol [extracellular] Closed in the default model.

1794. MAR08039
   coumarin [cytosol] → coumarin [extracellular] Closed in the default model.

1795. MAR08041
   umbelliferone [cytosol] → umbelliferone [extracellular] Closed in the default model.

1796. MAR08042
   antipyrine [cytosol] ⇌ antipyrine [extracellular]

1797. MAR08044
   edaravone [cytosol] ⇌ edaravone [extracellular]

1798. MAR08045
   omeprazole [cytosol] ⇌ omeprazole [extracellular]

1799. MAR08047
   5-hydroxy-omeprazole [cytosol] ⇌ 5-hydroxy-omeprazole [extracellular]

1800. MAR08048
   paclitaxel [cytosol] → paclitaxel [extracellular] Closed in the default model.

1801. MAR08050
   6-hydroxypaclitaxel [cytosol] → 6-hydroxypaclitaxel [extracellular] Closed in the default model.

1802. MAR08051
   tolbutamide [cytosol] → tolbutamide [extracellular] Closed in the default model.

1803. MAR08053
   4-hydroxy-tolbutamide [cytosol] → 4-hydroxy-tolbutamide [extracellular] Closed in the default model.

1804. MAR08054
   nifedipine [cytosol] → nifedipine [extracellular] Closed in the default model.

1805. MAR08056
   hydroxy-nifedipine [cytosol] → hydroxy-nifedipine [extracellular] Closed in the default model.

1806. MAR08057
   ebastine [cytosol] → ebastine [extracellular] Closed in the default model.

1807. MAR08061
   hydroxylated-ebastine [cytosol] → hydroxylated-ebastine [extracellular] Closed in the default model.

1808. MAR08073
   deoxyribose [cytosol] → deoxyribose [extracellular] Closed in the default model.

1809. MAR08079
   2-methylcitrate [cytosol] ⇌ 2-methylcitrate [extracellular]

1810. MAR08080
   3,4-dihydroxyphenylethyleneglycol [cytosol] ⇌ 3,4-dihydroxyphenylethyleneglycol [extracellular]

1811. MAR08095
   norepinephrine sulfate [cytosol] → norepinephrine sulfate [extracellular]

1812. MAR08101
   4-nitrophenyl-sulfate [cytosol] → 4-nitrophenyl-sulfate [extracellular] Closed in the default model.

1813. MAR08103
   4-pyridoxate [cytosol] + ATP [cytosol] + H2O [cytosol] → 4-pyridoxate [extracellular] + ADP [cytosol] + H+ [cytosol] + Pi [cytosol]

1814. MAR08104
   5-alpha-dihydrotestosterone [cytosol] ⇌ 5-alpha-dihydrotestosterone [extracellular]

1815. MAR08154
   gal-glcnac-gal-globoside [cytosol] → gal-glcnac-gal-globoside [extracellular] Closed in the default model.

1816. MAR08158
   sialyl(1,3)-sialyl(2,6)-galactosylgloboside [cytosol] → sialyl(1,3)-sialyl(2,6)-galactosylgloboside [extracellular] Closed in the default model.

1817. MAR08161
   sialyl(2,3)-sialyl(2,6)-galactosylgloboside [cytosol] → sialyl(2,3)-sialyl(2,6)-galactosylgloboside [extracellular] Closed in the default model.

1818. MAR08164
   disialylgalactosylgloboside [cytosol] ⇌ disialylgalactosylgloboside [extracellular]

1819. MAR08214
   digalactosylceramidesulfate [cytosol] ⇌ digalactosylceramidesulfate [extracellular]

1820. MAR08223
   fucosyl-galactosylgloboside [cytosol] → fucosyl-galactosylgloboside [extracellular] Closed in the default model.

1821. MAR08225
   acetyl-CoA [cytosol] ⇌ acetyl-CoA [Golgi apparatus]
   Genes: SLC33A1

1822. MAR08229
   9-O-acetylated-GD3 [cytosol] ⇌ 9-O-acetylated-GD3 [extracellular]

1823. MAR08231
   9-O-acetylated-GT3 [cytosol] ⇌ 9-O-acetylated-GT3 [extracellular]

1824. MAR08240
   sphinganine-1-phosphate [cytosol] ⇌ sphinganine-1-phosphate [extracellular]

1825. MAR08247
   sphingosylphosphorylcholine [cytosol] ⇌ sphingosylphosphorylcholine [extracellular]

1826. MAR08253
   galgalgalthcrm heparan sulfate [cytosol] → galgalgalthcrm heparan sulfate [extracellular] Closed in the default model.

1827. MAR08266
   fucacgalfucgalacglcgalgluside heparan sulfate [cytosol] → fucacgalfucgalacglcgalgluside heparan sulfate [extracellular] Closed in the default model.

1828. MAR08270
   fucgalfucgalacglcgalgluside heparan sulfate [cytosol] → fucgalfucgalacglcgalgluside heparan sulfate [extracellular] Closed in the default model.

1829. MAR08273
   glycolipid [cytosol] → glycolipid [extracellular] Closed in the default model.

1830. MAR08283
   galfuc12gal14acglcgalgluside heparan sulfate [cytosol] → galfuc12gal14acglcgalgluside heparan sulfate [extracellular] Closed in the default model.

1831. MAR08290
   type III A glycolipid [cytosol] → type III A glycolipid [extracellular] Closed in the default model.

1832. MAR08297
   type IIIAb [cytosol] → type IIIAb [extracellular] Closed in the default model.

1833. MAR08300
   galfucgalacglcgal14acglcgalgluside heparan sulfate [cytosol] → galfucgalacglcgal14acglcgalgluside heparan sulfate [extracellular] Closed in the default model.

1834. MAR08304
   galgalfucfucgalacglcgalacglcgal14acglcgalgluside heparan sulfate [cytosol] → galgalfucfucgalacglcgalacglcgal14acglcgalgluside heparan sulfate [extracellular] Closed in the default model.

1835. MAR08311
   fucfucfucgalacglc13galacglcgal14acglcgalgluside heparan sulfate [cytosol] ⇌ fucfucfucgalacglc13galacglcgal14acglcgalgluside heparan sulfate [extracellular]

1836. MAR08313
   fucfuc132galacglcgal14acglcgalgluside heparan sulfate [cytosol] → fucfuc132galacglcgal14acglcgalgluside heparan sulfate [extracellular] Closed in the default model.

1837. MAR08315
   fucfucfucgalacglcgal14acglcgalgluside heparan sulfate [cytosol] → fucfucfucgalacglcgal14acglcgalgluside heparan sulfate [extracellular] Closed in the default model.